Amino acid metabolism: Valine, Leucine and Isoleucine biosynthesis in an organism or community that the file does not name
Subsystem of SRR9222046.asm1 (Gibbons-Lab/2021_microbiome_course_data), a genome-scale metabolic model of an organism or community that the file does not name. It holds 3 reactions and 5 genes.
The model file names no subsystems; reactions are grouped by the subsystem or pathway that their identifiers have in BiGG, VMH, KEGG or MetaCyc, so a group may be only a fragment of its pathway.

- 2-(alpha-Hydroxyethyl)thiamine diphosphate + Pyruvate -> (S)-2-Acetolactate + Thiamine diphosphate in the cytosol. Acetolactate synthase (step 2), encoded by k141_59_70 or k141_59_71 or (k141_37_79 and k141_37_80).
- (S)-2-Aceto-2-hydroxybutanoate -> (R)-3-Hydroxy-3-methyl-2-oxopentanoate in the cytosol. Ketol-acid reductoisomerase, encoded by k141_59_69.
- (R)-3-Hydroxy-3-methyl-2-oxopentanoate + H+ + NADPH -> (R)-2,3-Dihydroxy-3-methylpentanoate + NADP+ in the cytosol. Ketol-acid reductoisomerase, (R)-2,3-Dihydroxy-3-methylpentanoate forming, encoded by k141_59_69.

Genes: k141_59_70, k141_59_71, k141_37_79, k141_37_80, k141_59_69